One subsystem of SRR9275272.asm1 (Gibbons-Lab/2021_microbiome_course_data), a genome-scale metabolic model of an organism or community that the file does not name: 16 reactions and 25 genes.
The model file names no subsystems; reactions are grouped by the subsystem or pathway that their identifiers have in BiGG, VMH, KEGG or MetaCyc, so a group may be only a fragment of its pathway.

reaction | equation | compartment | EC | gene rule | PMID
3-sulfino-alanine transaminase (irreversible) | 3-Sulfino-L-alanine + 2-Oxoglutarate + H+ <=> 3-Sulfinopyruvate + L-Glutamate | cytosol | 2.6.1.1 | k141_75_18 or k141_80_91 | -
Alanyl aminopeptidase (cys-gly) | Cys Gly + H2O => L-Cysteine + Glycine | cytosol | 3.4.11.1, 3.4.11.2, 3.4.11.23, 3.4.13.-, 3.4.13.18 | k141_54_140 or k141_61_169 or k141_82_91 or (k141_56_105 and k141_65_45) | -
Cysteine Desulfhydrase | L-Cysteine + H2O => Hydrogen sulfide + Ammonium + Pyruvate | cytosol | 4.4.1.1, 4.4.1.28, 4.4.1.8 | k141_54_160 or k141_56_73 or k141_61_232 or k141_61_313 or k141_82_182 | -
Cysteine synthase | O-Acetyl-L-serine + Hydrogen sulfide => Acetate + L-Cysteine + H+ | cytosol | 2.5.1.47, 2.5.1.65 | k141_61_232 or k141_61_8 or k141_85_15 | -
Cysteine transaminase | 2-Oxoglutarate + L-Cysteine => L-Glutamate + Mercaptopyruvate | cytosol | 2.6.1.1, 2.6.1.3 | k141_12_138 or k141_75_18 or k141_80_91 | -
Cysteine synthase | O-Acetyl-L-serine + Hydrogen sulfide => Acetate + L-Cysteine + H+ | cytosol | 2.5.1.47, 2.5.1.65 | k141_85_15 | -
ASPA2 | 3-Sulfino-L-alanine + 2-Oxoglutarate + H+ => 3-Sulfinopyruvate + L-Glutamate | cytosol | - | k141_80_91 | -
Sulfate adenyltransferase | ATP + GTP + H2O + Sulfate => Adenosine 5'-phosphosulfate + GDP + Phosphate + Diphosphate | cytosol | 2.7.7.4 | k141_61_398 and k141_61_399 | -
Adenylyl-sulfate kinase | Adenosine 5'-phosphosulfate + ATP => ADP + H+ + 3'-Phosphoadenylyl sulfate | cytosol | 2.7.1.25 | k141_61_397 or k141_61_399 or (k141_61_398 and k141_61_399) | -
Phosphoadenylyl-sulfate reductase (thioredoxin) | 3'-Phosphoadenylyl sulfate + Reduced thioredoxin => 2 H+ + Adenosine 3',5'-bisphosphate + Sulfite + Oxidized thioredoxin | cytosol | 1.8.4.8 | k141_61_326 or k141_82_38 | -
3',5'-bisphosphate nucleotidase | H2O + Adenosine 3',5'-bisphosphate => AMP + Phosphate | cytosol | 3.1.3.7, 3.1.3.97 | k141_61_395 | -
Sulfite reductase (NADPH2) | 5 H+ + 3 NADPH + Sulfite => 3 H2O + Hydrogen sulfide + 3 NADP+ | cytosol | 1.8.1.2 | k141_61_49 or k141_75_168 | -
Serine O-acetyltransferase | Acetyl-CoA + L-Serine <=> O-Acetyl-L-serine + CoA | cytosol | 2.3.1.30 | k141_56_75 or k141_85_14 | -
Cysteine synthase  Thiosulfate | O-Acetyl-L-serine + Reduced thioredoxin + Thiosulfate => Acetate + L-Cysteine + H+ + Sulfite + Oxidized thioredoxin | cytosol | 2.5.1.47, 2.5.1.49, 4.2.99.8 | k141_61_232 or k141_85_15 | -
O-acetyl-L-serine sulfhydrylase | O-Acetyl-L-serine + Thiosulfate => Acetate + S-Sulfo-L-cysteine | cytosol | 2.5.1.47 | k141_54_160 or k141_85_15 | -
S-sulfo-L-cysteine sulfite lyase | 2 Reduced glutathione + S-Sulfo-L-cysteine => L-Cysteine + Oxidized glutathione + H+ + Sulfite | cytosol | - | - | -

Genes: k141_75_18, k141_80_91, k141_61_397, k141_61_399, k141_61_398, k141_61_232, k141_85_15, k141_54_140, k141_61_169, k141_82_91, k141_56_105, k141_65_45, k141_61_395, k141_54_160, k141_56_73, k141_61_313, k141_82_182, k141_61_8, k141_12_138, k141_61_326, k141_82_38, k141_56_75, k141_85_14, k141_61_49, k141_75_168

Subsystem: Cysteine Metabolism